model_Cauris2020 (icakin/Candidas): genome-scale metabolic model of an organism or community that the file does not name
File duobushaemulonii_draft.xml in the GitHub repository icakin/Candidas.

The model has 2863 reactions, 2150 metabolites and 674 genes. Metabolites by compartment: cytoplasmic 1346, extracellular 422, mitochondria 273, peroxisome 109.

Subsystems (reactions, genes):
- Transporters pathway: 1035, 0
- Drains pathway: 352, 0
- Biosynthesis of secondary metabolites: 326, 269
- Reactions with no subsystem: 234, 254
- Biosynthesis of antibiotics: 198, 179
- Microbial metabolism in diverse environments: 179, 145
- Biosynthesis of amino acids: 122, 112
- Fatty acid metabolism: 99, 36
- Carbon metabolism: 87, 94
- Purine metabolism: 76, 51
- Fatty acid biosynthesis: 75, 25
- Pyrimidine metabolism: 62, 28
- Spontaneous: 60, 18
- 2-Oxocarboxylic acid metabolism: 55, 33
- Glycerophospholipid metabolism: 51, 40
- Cysteine and methionine metabolism: 49, 52
- Glycine, serine and threonine metabolism: 37, 33
- Pyruvate metabolism: 31, 34
- Alanine, aspartate and glutamate metabolism: 30, 26
- Glyoxylate and dicarboxylate metabolism: 30, 26
- Steroid biosynthesis: 28, 23
- Ubiquinone and other terpenoid-quinone biosynthesis: 28, 23
- Tyrosine metabolism: 28, 13
- Arginine and proline metabolism: 27, 25
- Metabolism of xenobiotics by cytochrome P450: 27, 12
- Glycolysis / Gluconeogenesis: 26, 35
- Glutathione metabolism: 25, 18
- Citrate cycle (TCA cycle): 25, 22
- Fatty acid degradation: 25, 13
- One carbon pool by folate: 24, 24
- Carbon fixation pathways in prokaryotes: 24, 21
- Folate biosynthesis: 23, 6
- Phenylalanine, tyrosine and tryptophan biosynthesis: 23, 21
- Fructose and mannose metabolism: 23, 30
- Methane metabolism: 22, 21
- Tryptophan metabolism: 21, 15
- Nicotinate and nicotinamide metabolism: 21, 17
- Carbon fixation in photosynthetic organisms: 21, 20
- Inositol phosphate metabolism: 20, 22
- Amino sugar and nucleotide sugar metabolism: 20, 26
- Aminoacyl-tRNA biosynthesis: 20, 33
- Valine, leucine and isoleucine biosynthesis: 20, 15
- Glycerolipid metabolism: 18, 42
- Pantothenate and CoA biosynthesis: 18, 21
- Starch and sucrose metabolism: 18, 39
- Arginine biosynthesis: 17, 14
- Pentose phosphate pathway: 17, 21
- Biosynthesis of unsaturated fatty acids: 17, 23
- Drug metabolism - other enzymes: 16, 12
- Sphingolipid metabolism: 15, 28
- Porphyrin and chlorophyll metabolism: 15, 11
- Lysine biosynthesis: 14, 16
- Histidine metabolism: 14, 11
- Thiamine metabolism: 14, 35
- Riboflavin metabolism: 13, 20
- Drug metabolism - cytochrome P450: 13, 6
- Terpenoid backbone biosynthesis: 13, 13
- Vitamin B6 metabolism: 13, 12
- Fatty acid elongation: 13, 18
- Cyanoamino acid metabolism: 12, 10
- Galactose metabolism: 12, 14
- Lysine degradation: 12, 13
- alpha-Linolenic acid metabolism: 11, 13
- Pentose and glucuronate interconversions: 11, 14
- Selenocompound metabolism: 11, 8
- beta-Alanine metabolism: 10, 14
- Propanoate metabolism: 10, 13
- Oxidative Phosphorilation: 10, 18
- Butanoate metabolism: 10, 15
- Valine, leucine and isoleucine degradation: 10, 11
- Biomass Pathway: 10, 0
- Chlorocyclohexane and chlorobenzene degradation: 9, 1
- Phenylalanine metabolism: 9, 16
- Sulfur metabolism: 9, 9
- Ether lipid metabolism: 9, 20
- Nitrogen metabolism: 8, 14
- Ascorbate and aldarate metabolism: 7, 4
- Biotin metabolism: 7, 5
- Arachidonic acid metabolism: 7, 3
- Isoquinoline alkaloid biosynthesis: 6, 5
- Chloroalkane and chloroalkene degradation: 6, 6
- Lipoic acid metabolism: 6, 7
- D-Glutamine and D-glutamate metabolism: 5, 8
- Non enzymatic: 5, 5
- C5-Branched dibasic acid metabolism: 5, 5
- Indole alkaloid biosynthesis: 5, 0
- Styrene degradation: 5, 2
- Benzoate degradation: 5, 9
- Phosphonate and phosphinate metabolism: 4, 3
- Streptomycin biosynthesis: 4, 11
- Taurine and hypotaurine metabolism: 4, 4
- Glucosinolate biosynthesis: 4, 1
- Tropane, piperidine and pyridine alkaloid biosynthesis: 4, 5
- D-Arginine and D-ornithine metabolism: 4, 3
- Sesquiterpenoid and triterpenoid biosynthesis: 3, 2
- Betalain biosynthesis: 3, 1
- Degradation of aromatic compounds: 3, 12
- Retinol metabolism: 3, 4
- Carbapenem biosynthesis: 3, 2
- Monobactam biosynthesis: 3, 3
- Phenazine biosynthesis: 3, 2
- N-Glycan biosynthesis: 3, 4
- Fluorobenzoate degradation: 2, 1
- Geraniol degradation: 2, 8
- Steroid hormone biosynthesis: 2, 1
- Aflatoxin biosynthesis: 2, 1
- Aminobenzoate degradation: 2, 4
- Naphthalene degradation: 2, 4
- Toluene degradation: 2, 1
- Synthesis and degradation of ketone bodies: 2, 3
- Ethylbenzene degradation: 1, 8
- Benzoxazinoid biosynthesis: 1, 1
- Caffeine metabolism: 1, 1
- Caprolactam degradation: 1, 0
- Biosynthesis of ansamycins: 1, 1
- Atrazine degradation: 1, 1
- Carotenoid biosynthesis: 1, 1
- Limonene and pinene degradation: 1, 2
- Monoterpenoid biosynthesis: 1, 0
- Biosynthesis of type II polyketide products: 1, 0
- Prodigiosin biosynthesis: 1, 2
- Phenylpropanoid biosynthesis: 1, 3
- Penicillin and cephalosporin biosynthesis: 1, 3
- Novobiocin biosynthesis: 1, 3
- Nitrotoluene degradation: 1, 0
- Neomycin, kanamycin and gentamicin biosynthesis: 1, 3
- Insect hormone biosynthesis: 1, 2

Biomass reaction 0.030 e-DNA + 0.002 e-Cofactor + 0.59 e-Carbohydrate + 0.077 e-Lipid + 0.297 e-Protein + 0.03 e-RNA => 1 e-Biomass: 0.077885 e-Lipid_e-Lipid + 19.6263 C00002_ATP + 0.002364 e-DNA_e-DNA + 0.59004 e-Carbohydrate_e-Carbohydrate + 0.030098 e-RNA_e-RNA + 0.297872 e-Protein_e-Protein + 0.002 e-Cofactor_e-Cofactor + 19.6263 C00001 => 19.6263 C00008_ADP + e-Biomass_e-Biomass + 19.6263 C00009_Orthophosphate